Valine, leucine and isoleucine degradation in Kangiella koreensis DSM 16069
Subsystem of KBase model GCF_000024085.1, a genome-scale metabolic model of Kangiella koreensis DSM 16069. It holds 18 reactions and 16 genes.
The model file names no subsystems; reactions are grouped by the subsystem or pathway that their identifiers have in BiGG, VMH, KEGG or MetaCyc, so a group may be only a fragment of its pathway.

1. (2S,3S)-3-hydroxy-2-methylbutanoyl-CoA:NAD+ oxidoreductase (rxn02933_c0), EC 1.1.1.178, 1.1.1.35
   NAD + 2-methyl-3-hydroxy-butyryl-CoA <=> NADH + H+ + 2-Methylacetoacetyl-CoA  (cytosol)
   Genes: KKOR_RS09950 and KKOR_RS00065
   KEGG R04203

2. acetyl-CoA:propanoyl-CoA 2-C-acetyltransferase (rxn00676_c0), EC 2.3.1.16, 2.3.1.9
   Acetyl-CoA + Propionyl-CoA <=> CoA + 2-Methylacetoacetyl-CoA  (cytosol)
   Genes: KKOR_RS00070 and KKOR_RS05325 and KKOR_RS09955
   KEGG R00927

3. 2-methylpropanoyl-CoA:enzyme N6-(dihydrolipoyl)lysine S-(2-methylpropanoyl)transferase (rxn01925_c0), EC 2.3.1.168
   Dihydrolipoamide + Isobutyryl-CoA <=> CoA + S-(2-Methylpropionyl)-dihydrolipoamide  (cytosol)
   Genes: KKOR_RS07470
   KEGG R02662

4. rxn07431 (rxn07431_c0), EC 1.2.4.4
   Lipoamide + 2-Methyl-1-hydroxypropyl-TPP <=> TPP + S-(2-Methylpropionyl)-dihydrolipoamide  (cytosol)
   Genes: KKOR_RS07460 and KKOR_RS08870 and KKOR_RS07465
   KEGG R07600

5. rxn07434 (rxn07434_c0), EC 1.2.4.4
   TPP + H+ + 3MOP <=> CO2 + 2-Methyl-1-hydroxybutyl-TPP  (cytosol)
   Genes: KKOR_RS08870 and KKOR_RS07460 and KKOR_RS07465
   KEGG R07603

6. rxn07435 (rxn07435_c0), EC 1.2.4.4
   Lipoamide + 2-Methyl-1-hydroxybutyl-TPP <=> TPP + S-(2-Methylbutanoyl)-dihydrolipoamide-E  (cytosol)
   Genes: KKOR_RS08870 and KKOR_RS07460 and KKOR_RS07465
   KEGG R07604

7. rxn07433 (rxn07433_c0), EC 1.2.4.4
   Lipoamide + 3-Methyl-1-hydroxybutyl-TPP <=> TPP + S-(3-Methylbutanoyl)-dihydrolipoamide-E  (cytosol)
   Genes: KKOR_RS07460 and KKOR_RS08870 and KKOR_RS07465
   KEGG R07602

8. rxn07430 (rxn07430_c0), EC 1.2.4.4
   TPP + H+ + 3-Methyl-2-oxobutanoate <=> CO2 + 2-Methyl-1-hydroxypropyl-TPP  (cytosol)
   Genes: KKOR_RS08870 and KKOR_RS07460 and KKOR_RS07465
   KEGG R07599

9. rxn07432 (rxn07432_c0), EC 1.2.4.4
   TPP + H+ + 4MOP <=> CO2 + 3-Methyl-1-hydroxybutyl-TPP  (cytosol)
   Genes: KKOR_RS08870 and KKOR_RS07460 and KKOR_RS07465
   KEGG R07601

10. 3-methylbutanoyl-CoA:enzyme N6-(dihydrolipoyl)lysine S-(3-methylbutanoyl)transferase (rxn06586_c0), EC 2.3.1.168
   Dihydrolipoamide + Isovaleryl-CoA <=> CoA + S-(3-Methylbutanoyl)-dihydrolipoamide-E  (cytosol)
   Genes: KKOR_RS07470
   KEGG R04097

11. (S)-2-methylbutanoyl-CoA:enzyme N6-(dihydrolipoyl)lysine S-(2-methylbutanoyl)transferase (rxn06335_c0), EC 2.3.1.168
   Dihydrolipoamide + 2-Methylbutyryl-CoA <=> CoA + S-(2-Methylbutanoyl)-dihydrolipoamide-E  (cytosol)
   Genes: KKOR_RS07470
   KEGG R03174

12. (S)-3-Hydroxy-3-methylglutaryl-CoA hydro-lyase (trans-3-methylglutaconyl-CoA-forming) (rxn01504_c0), EC 4.2.1.18
   HMG-CoA <=> H2O + 3-Methylglutaconyl-CoA  (cytosol)
   Genes: KKOR_RS05310
   KEGG R02085

13. 3-Methylcrotonoyl-CoA:carbon-dioxide ligase (ADP-forming) (rxn02889_c0), EC 6.4.1.4
   ATP + H2CO3 + Dimethylacryloyl-CoA <=> ADP + Phosphate + H+ + 3-Methylglutaconyl-CoA  (cytosol)
   Genes: KKOR_RS05305 or KKOR_RS05315
   KEGG R04138

14. L-Valine:NAD+ oxidoreductase(deaminating) (rxn01045_c0), EC 1.4.1.-, 1.4.1.23, 1.4.1.9
   H2O + NAD + L-Valine <=> NADH + NH3 + H+ + 3-Methyl-2-oxobutanoate  (cytosol)
   Genes: KKOR_RS05715
   KEGG R01434

15. (S)-3-Hydroxyisobutyryl-CoA hydro-lyase (rxn02949_c0), EC 4.2.1.17
   H2O + Methacrylyl-CoA <=> (S)-3-Hydroxyisobutyryl-CoA  (cytosol)
   Genes: KKOR_RS09950 and KKOR_RS00065 and KKOR_RS09675
   KEGG R04224

16. L-leucine:NAD+ oxidoreductase(deaminating) (rxn00804_c0), EC 1.4.1.9
   H2O + NAD + L-Leucine <=> NADH + NH3 + H+ + 4MOP  (cytosol)
   Genes: KKOR_RS05715
   KEGG R01088

17. (2S,3S)-3-Hydroxy-2-methylbutanoyl-CoA hydro-liase (rxn02934_c0), EC 4.2.1.17
   2-methyl-3-hydroxy-butyryl-CoA <=> H2O + Tiglyl-CoA  (cytosol)
   Genes: KKOR_RS09950 and KKOR_RS00065 and KKOR_RS09675
   KEGG R04204

18. 3-Methylbutanoyl-CoA:(acceptor) 2,3-oxidoreductase (rxn02866_c0), EC 1.3.8.4, 1.3.99.10, 1.3.99.3
   FADH2 + Dimethylacryloyl-CoA => FAD + H+ + Isovaleryl-CoA  (cytosol)
   Genes: KKOR_RS05330 and KKOR_RS05320
   KEGG R04095

Genes: KKOR_RS07460, KKOR_RS08870, KKOR_RS07465, KKOR_RS09950, KKOR_RS00065, KKOR_RS07470, KKOR_RS05310, KKOR_RS05715, KKOR_RS09675, KKOR_RS05330, KKOR_RS05320, KKOR_RS05305, KKOR_RS05315, KKOR_RS00070, KKOR_RS05325, KKOR_RS09955